Cardiolipin Biosynthesis CL(i-12:0/i-24:0/a-21:0/i-24:0) (SMP0054704, PW055612)

Organism: Homo sapiens
Category: Disease

Summary
Cardiolipin (CL) is an important component of the inner mitochondrial membrane where it constitutes about 20% of the total lipid composition. It is essential for the optimal function of numerous enzymes that are involved in mitochondrial energy metabolism. (Wikipedia) Cardiolipin biosynthesis occurs mainly in the mitochondria, but there also exists an alternative synthesis route for CDP-diacylglycerol that takes place in the endoplasmic reticulum. This second route may supplement this pathway. All membrane-localized enzymes are coloured dark green in the image. First, dihydroxyacetone phosphate (or glycerone phosphate) from glycolysis is used by the cytosolic enzyme glycerol-3-phosphate dehydrogenase [NAD(+)] to synthesize sn-glycerol 3-phosphate. Second, the mitochondrial outer membrane enzyme glycerol-3-phosphate acyltransferase esterifies an acyl-group to the sn-1 position of sn-glycerol 3-phosphate to form 1-acyl-sn-glycerol 3-phosphate (lysophosphatidic acid or LPA). Third, the enzyme 1-acyl-sn-glycerol-3-phosphate acyltransferase converts LPA into phosphatidic acid (PA or 1,2-diacyl-sn-glycerol 3-phosphate) by esterifying an acyl-group to the sn-2 position of the glycerol backbone. PA is then transferred to the inner mitochondrial membrane to continue cardiolipin synthesis. Fourth, magnesium-dependent phosphatidate cytidylyltransferase catalyzes the conversion of PA into CDP-diacylglycerol. Fifth, CDP-diacylglycerol--glycerol-3-phosphate 3-phosphatidyltransferase synthesizes phosphatidylglycerophosphate (PGP). Sixth, phosphatidylglycerophosphatase and protein-tyrosine phosphatase dephosphorylates PGP to form phosphatidylglycerol (PG). Last, cardiolipin synthase catalyzes the synthesis of cardiolipin by transferring a phosphatidyl group from a second CDP-diacylglycerol to PG. It requires a divalent metal cation cofactor. Newly synthesized cardiolipins undergo remodeling, a process carried out by the enzyme tafazzin. A mutated tafazzin gene disrupts this post-synthetic remodeling and causes Barth syndrome (BTHS), an X-linked human disease (PMID: 16973164). BTHS patients seem to lack acyl specificity and consequently, many potential cardiolipin species can exist (PMID: 16226238).

Reactions
1. NADH + Dihydroxyacetone phosphate + Hydrogen Ion => NAD + Glycerol 3-phosphate; catalysed by Glycerol-3-phosphate dehydrogenase [NAD(+)], cytoplasmic (GPD1)
2. Isododecanoyl-CoA + Glycerol 3-phosphate => Coenzyme A + LPA(i-12:0/0:0); catalysed by Glycerol-3-phosphate acyltransferase 1, mitochondrial (GPAM)
3. LPA(i-12:0/0:0) + Isotetracosanoyl-CoA => Coenzyme A + PA(i-12:0/i-24:0); catalysed by 1-acyl-sn-glycerol-3-phosphate acyltransferase epsilon (AGPAT5)
4. PA(i-12:0/i-24:0) + Cytidine triphosphate => CDP-DG(i-12:0/i-24:0) + Pyrophosphate; catalysed by Phosphatidate cytidylyltransferase 2 (CDS2); EC 2.7.7.41
5. CDP-DG(i-12:0/i-24:0) + Glycerol 3-phosphate => Cytidine monophosphate + PGP(i-12:0/i-24:0); catalysed by CDP-diacylglycerol--glycerol-3-phosphate 3-phosphatidyltransferase, mitochondrial (PGS1); EC 2.7.8.5
6. Water + PGP(i-12:0/i-24:0) => PG(i-12:0/i-24:0) + Phosphate; catalysed by Phosphatidylglycerophosphatase and protein-tyrosine phosphatase 1 (PTPMT1)
7. PG(i-12:0/i-24:0) + CDP-DG(a-21:0/i-24:0) => Cytidine monophosphate + CL(i-12:0/i-24:0/a-21:0/i-24:0); catalysed by Cardiolipin synthase (CRLS1)

Linked pathways
Glycolysis via Dihydroxyacetone phosphate

Proteins
Phosphatidate cytidylyltransferase 2 (CDS2, O95674); Cardiolipin synthase (CRLS1, Q9UJA2); CDP-diacylglycerol--glycerol-3-phosphate 3-phosphatidyltransferase, mitochondrial (PGS1, Q32NB8); Glycerol-3-phosphate acyltransferase 1, mitochondrial (GPAM, Q9HCL2); Glycerol-3-phosphate dehydrogenase [NAD(+)], cytoplasmic (GPD1, P21695); Phosphatidylglycerophosphatase and protein-tyrosine phosphatase 1 (PTPMT1, Q8WUK0); 1-acyl-sn-glycerol-3-phosphate acyltransferase epsilon (AGPAT5, Q9NUQ2)

Metabolites
CDP-DG(a-21:0/i-24:0); CDP-DG(i-12:0/i-24:0); CL(i-12:0/i-24:0/a-21:0/i-24:0); Coenzyme A; Cytidine monophosphate; Cytidine triphosphate; Dihydroxyacetone phosphate; Glycerol 3-phosphate; Hydrogen Ion; Isododecanoyl-CoA; Isotetracosanoyl-CoA; LPA(i-12:0/0:0); NAD; NADH; PA(i-12:0/i-24:0); PG(i-12:0/i-24:0); PGP(i-12:0/i-24:0); Phosphate; Pyrophosphate; Water

References
PMID 16678169, PMID 21173190, PMID 22409430, PMID 18238778, PMID 16460752, PMID 24549054, PMID 7772607, PMID 14702039, PMID 17974005